GCF_001425485 (apachecolab/GEM-Generation-Pipeline): Tryptophan metabolism
Organism: an organism or community that the file does not name
3 reactions and 6 genes.
The model file names no subsystems; reactions are grouped by the subsystem or pathway that their identifiers have in BiGG, VMH, KEGG or MetaCyc, so a group may be only a fragment of its pathway.

1. Aldehyde dehydrogenase (indole-3-acetaldehyde, NAD), EC 1.2.1.3
   H2O + Indole 3 acetaldehyde + NAD+ => 2 H+ + Indole 3 acetate + NADH  (cytosol)
   Genes: WP_056688508.1 or WP_056697004.1

2. ODH2E
   2 Oxoadipate + CoA + NAD+ => CO2 + Glutaryl-CoA mitochondria + NADH  (cytosol)
   Genes: WP_056692488.1

3. Tryptophan transaminase, EC 2.6.1.27
   2-Oxoglutarate + L-Tryptophan <=> L-Glutamate + Indolepyruvate  (cytosol)
   Genes: WP_056689887.1 or WP_056696099.1 or WP_056699912.1